# Thiamine metabolism - Bartonella sp. Raccoon60
KEGG pathway barr00730
Organism: Bartonella sp. Raccoon60 (Prokaryotes > Bacteria > Alphaproteobacteria > Bartonella)
The steps and any description are KEGG's general ones. This genome's genes are matched to them by orthology.
Class: Metabolism > Metabolism of cofactors and vitamins

Thiamine biosynthesis, prokaryotes, AIR (+ DXP/glycine) => TMP/TPP (module M00895, partly present):
1) Sulfur-carrier protein => Adenylyl-[sulfur-carrier protein]. Reaction R07459. No gene is listed for this step.
2) Adenylyl-[sulfur-carrier protein] => Thiocarboxy-[sulfur-carrier protein]. Reaction R07461. No gene is listed for this step.
3) New starting compound: Glycine => Iminoglycine. Glycine + Oxygen <=> Iminoglycine + Hydrogen peroxide (R07463, EC 1.4.3.19). Catalysed by glycine oxidase: Bra60_009400.
4) 1-Deoxy-D-xylulose 5-phosphate + Iminoglycine + Thiocarboxy-[sulfur-carrier protein] => 2-[(2R,5Z)-2-Carboxy-4-methylthiazol-5(2H)-ylidene]ethyl phosphate. 1-Deoxy-D-xylulose 5-phosphate + Iminoglycine + Thiocarboxy-[sulfur-carrier protein] <=> 2-[(2R,5Z)-2-Carboxy-4-methylthiazol-5(2H)-ylidene]ethyl phosphate + Sulfur-carrier protein + 2 H2O (R10247, EC 2.8.1.10). Catalysed by thiazole synthase: Bra60_009420.
5) 2-[(2R,5Z)-2-Carboxy-4-methylthiazol-5(2H)-ylidene]ethyl phosphate => 2-(2-Carboxy-4-methylthiazol-5-yl)ethyl phosphate. Reaction R09977. No gene is listed for this step.
6) New starting compound: Aminoimidazole ribotide => 4-Amino-2-methyl-5-(phosphooxymethyl)pyrimidine. Aminoimidazole ribotide + S-Adenosyl-L-methionine <=> 4-Amino-2-methyl-5-(phosphooxymethyl)pyrimidine + 5'-Deoxyadenosine + L-Methionine + Formate + CO (R03472, EC 4.1.99.17). Catalysed by phosphomethylpyrimidine synthase: Bra60_009390.
7) 4-Amino-2-methyl-5-(phosphooxymethyl)pyrimidine => 4-Amino-5-hydroxymethyl-2-methylpyrimidine diphosphate. ATP + 4-Amino-2-methyl-5-(phosphooxymethyl)pyrimidine <=> ADP + 4-Amino-5-hydroxymethyl-2-methylpyrimidine diphosphate (R04509, EC 2.7.4.7). Catalysed by hydroxymethylpyrimidine/phosphomethylpyrimidine kinase: Bra60_009440, Bra60_013110.
8) 4-Amino-5-hydroxymethyl-2-methylpyrimidine diphosphate + 2-(2-Carboxy-4-methylthiazol-5-yl)ethyl phosphate => Thiamin monophosphate. 4-Amino-5-hydroxymethyl-2-methylpyrimidine diphosphate + 2-(2-Carboxy-4-methylthiazol-5-yl)ethyl phosphate <=> Thiamin monophosphate + Diphosphate + CO2 (R10712, EC 2.5.1.3). Catalysed by thiamine-phosphate pyrophosphorylase: Bra60_009430, Bra60_012070.
9) Thiamin monophosphate => Thiamin diphosphate. Reaction R00617. No gene is listed for this step.

Thiamine salvage pathway, HMP/HET => TMP (module M00899, partly present):
1) 5-(2-Hydroxyethyl)-4-methylthiazole => 4-Methyl-5-(2-phosphooxyethyl)thiazole. Reaction R04448. No gene is listed for this step.
2) New starting compound: 4-Amino-5-hydroxymethyl-2-methylpyrimidine => 4-Amino-2-methyl-5-(phosphooxymethyl)pyrimidine. ATP + 4-Amino-5-hydroxymethyl-2-methylpyrimidine <=> ADP + 4-Amino-2-methyl-5-(phosphooxymethyl)pyrimidine (R03471, EC 2.7.1.49). Catalysed by hydroxymethylpyrimidine/phosphomethylpyrimidine kinase: Bra60_009440, Bra60_013110.
3) 4-Amino-2-methyl-5-(phosphooxymethyl)pyrimidine => 4-Amino-5-hydroxymethyl-2-methylpyrimidine diphosphate. Reaction R04509 (Bra60_009440, Bra60_013110), as in step 7 of module M00895.
4) 4-Amino-5-hydroxymethyl-2-methylpyrimidine diphosphate + 4-Methyl-5-(2-phosphooxyethyl)thiazole => Thiamin monophosphate. 4-Amino-5-hydroxymethyl-2-methylpyrimidine diphosphate + 4-Methyl-5-(2-phosphooxyethyl)thiazole <=> Diphosphate + Thiamin monophosphate (R03223, EC 2.5.1.3). Catalysed by thiamine-phosphate pyrophosphorylase: Bra60_009430, Bra60_012070.

Further reactions:
- Thiamine => Thiamin diphosphate. ATP + Thiamine <=> AMP + Thiamin diphosphate (R00619, EC 2.7.6.2). Catalysed by thiamine pyrophosphokinase: Bra60_012280.
- Thiamin diphosphate => Thiamin triphosphate. Thiamin diphosphate + ADP <=> Thiamin triphosphate + AMP (R11319, EC 2.7.4.3). Catalysed by adenylate kinase: Bra60_004370.
- D-Glyceraldehyde 3-phosphate + Pyruvate => 1-Deoxy-D-xylulose 5-phosphate. Pyruvate + D-Glyceraldehyde 3-phosphate <=> 1-Deoxy-D-xylulose 5-phosphate + CO2 (R05636, EC 2.2.1.7). Catalysed by 1-deoxy-D-xylulose-5-phosphate synthase: Bra60_009160.
- [Enzyme]-cysteine + L-Cysteine => [Enzyme]-S-sulfanylcysteine. [Enzyme]-cysteine + L-Cysteine <=> [Enzyme]-S-sulfanylcysteine + L-Alanine (R07460, EC 2.8.1.7). Catalysed by cysteine desulfurase: Bra60_005790.
